Cysteine and methionine metabolism in Anoxybacillus gonensis
Subsystem of KBase model GCF_001187595.1, a genome-scale metabolic model of Anoxybacillus gonensis. It holds 25 reactions and 25 genes.
The model file names no subsystems; reactions are grouped by the subsystem or pathway that their identifiers have in BiGG, VMH, KEGG or MetaCyc, so a group may be only a fragment of its pathway.

1. acetyl-CoA:L-serine O-acetyltransferase, EC 2.3.1.30
   Acetyl-CoA + L-Serine => CoA + O-Acetyl-L-serine  (cytosol)
   Genes: AFK25_RS00495
   KEGG R00586

2. O3-acetyl-L-serine:hydrogen-sulfide 2-amino-2-carboxyethyltransferase, EC 2.5.1.47, 2.5.1.65
   H2S + O-Acetyl-L-serine => Acetate + L-Cysteine  (cytosol)
   Genes: AFK25_RS00390 and AFK25_RS06665
   KEGG R00897

3. O-Acetyl-L-homoserine succinate-lyase (adding cysteine), EC 2.5.1.48
   L-Cysteine + O-Acetyl-L-homoserine <=> Acetate + H+ + Cystathionine  (cytosol)
   Genes: AFK25_RS03740
   KEGG R03217

4. L-Cysteine hydrogen-sulfide-lyase (deaminating; pyruvate-forming), EC 4.1.99.1, 4.4.1.1, 4.4.1.28
   H2O + L-Cysteine => NH3 + Pyruvate + H+ + H2S  (cytosol)
   Genes: AFK25_RS10585 or AFK25_RS03745
   KEGG R00782

5. O4-succinyl-L-homoserine:hydrogen sulfide S-(3-amino-3-carboxypropyl)transferase, EC 2.5.1.-, 2.5.1.48
   H2S + O-Succinyl-L-homoserine => Succinate + Homocysteine  (cytosol)
   Genes: AFK25_RS12745
   KEGG R01288

6. 5-Methyltetrahydropteroyltri-L-glutamate:L-homocysteine S-methyltransferase, EC 2.1.1.14
   Homocysteine + 5-Methyltetrahydropteroyltri-L-glutamate <=> L-Methionine + Tetrahydropteroyltri-L-glutamate  (cytosol)
   Genes: AFK25_RS00925
   KEGG R04405

7. ATP:L-methionine S-adenosyltransferase, EC 2.5.1.6
   H2O + ATP + L-Methionine => Phosphate + PPi + S-Adenosyl-L-methionine + H+  (cytosol)
   Genes: AFK25_RS12070
   KEGG R00177

8. S-Adenosyl-L-methionine:DNA (cytosine-5-)-methyltransferase, EC 2.1.1.37
   S-Adenosyl-L-methionine + DNA cytosine => S-Adenosyl-homocysteine + H+ + DNA 5-methylcytosine  (cytosol)
   Genes: AFK25_RS10600
   KEGG R04858

9. S-Adenosyl-L-homocysteine homocysteinylribohydrolase, EC 3.2.2.9
   H2O + S-Adenosyl-homocysteine <=> Adenine + S-Ribosylhomocysteine  (cytosol)
   Genes: AFK25_RS10595
   KEGG R00194

10. Methylthioadenosine methylthioribohydrolase, EC 3.2.2.16, 3.2.2.9
   H2O + 5-Methylthioadenosine <=> Adenine + 5-Methylthio-D-ribose  (cytosol)
   Genes: AFK25_RS10595
   KEGG R01401

11. ATP:S5-methyl-5-thio-D-ribose 1-phosphotransferase, EC 2.7.1.100
   ATP + 5-Methylthio-D-ribose <=> ADP + H+ + methylthioribose-1-phosphate  (cytosol)
   Genes: AFK25_RS04365
   KEGG R04143

12. 5-Methylthio-5-deoxy-D-ribose-1-phosphate ketol-isomerase, EC 5.3.1.23
   methylthioribose-1-phosphate <=> methylthioribulose-1-phosphate  (cytosol)
   Genes: AFK25_RS04360
   KEGG R04420

13. S-Methyl-5-thio-D-ribulose-1-phosphate hydro-lyase, EC 4.2.1.109
   methylthioribulose-1-phosphate => H2O + 2,3-diketo5-methylthio-1-phosphopentane  (cytosol)
   Genes: AFK25_RS04390
   KEGG R07392

14. 2,3-diketo-5-methylthiopentyl-1-phosphate keto---enol-isomerase, EC 3.1.3.77, 5.3.2.5
   2,3-diketo5-methylthio-1-phosphopentane <=> 2-Hydroxy-3-keto-5-methylthiopentenyl-1-phosphate  (cytosol)
   Genes: AFK25_RS04380
   KEGG R07393

15. 2-hydroxy-5-(methylthio)-3-oxopent-1-enyl phosphate phosphohydrolase, EC 3.1.3.77, 3.1.3.87
   H2O + 2-Hydroxy-3-keto-5-methylthiopentenyl-1-phosphate => Phosphate + 1,2-dihydroxy-3-keto-5-methylthiopentene  (cytosol)
   Genes: AFK25_RS04385
   KEGG R07394

16. 1,2-dihydroxy-5-(methylthio)pent-1-en-3-one:oxygen oxidoreductase (formate-forming), EC 1.13.11.54
   O2 + 1,2-dihydroxy-3-keto-5-methylthiopentene => Formate + 2 H+ + 4-methylthio 2-oxobutyrate  (cytosol)
   Genes: AFK25_RS04395
   KEGG R07364

17. 2-keto-4-methylthiobutyrate transamination, EC 2.6.1.5, 2.6.1.57
   L-Glutamate + 4-methylthio 2-oxobutyrate <=> 2-Oxoglutarate + L-Methionine  (cytosol)
   Genes: AFK25_RS04375
   KEGG R07396

18. L-methionine:oxidized-thioredoxin S-oxidoreductase, EC 1.8.4.13, 1.8.4.14
   H2O + L-Methionine + trdox <=> L-Methionine S-oxide + trdrd  (cytosol)
   Genes: AFK25_RS11365
   KEGG R02025

19. O-acetyl-L-homoserine acetate-lyase (L-homocysteine forming)
   H2S2O3 + O-Acetyl-L-homoserine + trdrd => Acetate + H+ + Sulfite + Homocysteine + trdox  (cytosol)
   Genes: AFK25_RS12745 and AFK25_RS03740
   KEGG R02026

20. 5-Methyltetrahydrofolate:L-homocysteine S-methyltransferase, EC 2.1.1.13
   Homocysteine + 5-Methyltetrahydrofolate <=> L-Methionine + Tetrahydrofolate  (cytosol)
   Genes: AFK25_RS03295
   KEGG R00946

21. S-adenosyl-L-methionine carboxy-lyase [(5-deoxy-5-adenosyl)(3-aminopropyl)methylsulfonium-forming], EC 4.1.1.50
   S-Adenosyl-L-methionine + H+ => CO2 + S-Adenosylmethioninamine  (cytosol)
   Genes: AFK25_RS08565 or AFK25_RS11540
   KEGG R00178

22. S-Adenosylmethioninamine:putrescine 3-aminopropyltransferase, EC 2.5.1.16
   Putrescine + S-Adenosylmethioninamine => H+ + 5-Methylthioadenosine + Spermidine  (cytosol)
   Genes: AFK25_RS07230 and AFK25_RS14030
   KEGG R01920

23. O-acetyl-L-homoserine:hydrogen sulfide S-(3-amino-3-carboxypropyl)transferase, EC 2.5.1.49, 4.2.99.10
   H2S + O-Acetyl-L-homoserine => Acetate + Homocysteine  (cytosol)
   Genes: AFK25_RS12745 and AFK25_RS03740
   KEGG R01287

24. Succinyl-CoA:L-homoserine O-succinyltransferase, EC 2.3.1.46
   Succinyl-CoA + L-Homoserine => CoA + O-Succinyl-L-homoserine  (cytosol)
   Genes: AFK25_RS07050
   KEGG R01777

25. O-Succinyl-L-homoserine succinate-lyase (deaminating; 2-oxobutanoate-forming), EC 2.5.1.48, 4.3.1.-
   H2O + O-Succinyl-L-homoserine => NH3 + Succinate + H+ + 2-Oxobutyrate  (cytosol)
   Genes: AFK25_RS03740
   KEGG R00999